# Biotin metabolism - Corynebacterium pseudotuberculosis 1002
KEGG pathway cpk00780
Organism: Corynebacterium pseudotuberculosis 1002 (Prokaryotes > Bacteria > Actinomycetota > Corynebacterium)
Genes are placed on KEGG's reference pathway by orthology. The organism may not use every step.
Class: Metabolism > Metabolism of cofactors and vitamins

Biotin (vitamin H or vitamin B7) is the essential cofactor of biotin-dependent carboxylases, such as pyruvate carboxylase and acetyl-CoA carboxylase. Mammals cannot synthesize biotin, while in bacteria, fungi, and plants it is synthesized from pimelate thioester through different pathways. In E. coli and many organisms, pimelate thioester is derived from malonyl-ACP. The pathway starts with the methylation to malonyl-ACP methyl ester, followed by the fatty acid chain elongation cycle to form pimeloyl-ACP methyl ester, which is then demethylated to form pimeloyl-ACP. Pimeloyl-ACP is converted to biotin through the final four steps in the biotin bicyclic ring assembly, which are conserved among biotin-producing organisms. In B. subtilis, biotin is derived from pimeloyl-ACP formed by oxidative cleavage of long-chain acyl-ACPs. Some bacteria synthesize biotin from pimeloyl-CoA derived from pimelate. Biotin is covalently attached to biotin-dependent carboxylase by biotin protein ligase, also known as holocarboxylase synthase in mammals, to form an active holocarboxylase. After degradation of the biotinylated carboxylase into biocytin, it is further degraded by biotinidase to release free biotin, which is recycled in holocarboxylase synthesis. Biotin is catabolized by beta-oxidation of the valeric acid side chain or oxidation of sulfur in the heterocyclic ring.

## Biotin biosynthesis, pimeloyl-ACP/CoA => biotin (module M00123, complete in this genome)
1) Pimeloyl-[acyl-carrier protein] => 8-Amino-7-oxononanoate. Pimeloyl-[acyl-carrier protein] + L-Alanine <=> 8-Amino-7-oxononanoate + Acyl-carrier protein + CO2 (R10124, EC 2.3.1.47). Catalysed by 8-amino-7-oxononanoate synthase: CP1002_07195.
2) New starting compound: Pimeloyl-CoA => 8-Amino-7-oxononanoate. Pimeloyl-CoA + L-Alanine <=> 8-Amino-7-oxononanoate + CoA + CO2 (R03210, EC 2.3.1.47). Catalysed by 8-amino-7-oxononanoate synthase: CP1002_07195.
3) 8-Amino-7-oxononanoate => 7,8-Diaminononanoate. S-Adenosyl-L-methionine + 8-Amino-7-oxononanoate <=> S-Adenosyl-4-methylthio-2-oxobutanoate + 7,8-Diaminononanoate (R03231, EC 2.6.1.62). Catalysed by adenosylmethionine---8-amino-7-oxononanoate aminotransferase: CP1002_08235.
4) 7,8-Diaminononanoate => Dethiobiotin. ATP + 7,8-Diaminononanoate + CO2 <=> ADP + Orthophosphate + Dethiobiotin (R03182, EC 6.3.3.3). Catalysed by dethiobiotin synthetase: CP1002_08245, bioD (CP1002_08230).
5) Dethiobiotin => Biotin. Dethiobiotin + Sulfur donor + 2 S-Adenosyl-L-methionine + 2 e- + 2 H+ <=> Biotin + 2 L-Methionine + 2 5'-Deoxyadenosine (R01078, EC 2.8.1.6). Catalysed by biotin synthase: bioB (CP1002_08580), bioB (CP1002_00310).

## Further reactions
Pimelate => Pimeloyl-CoA. ATP + Pimelate + CoA <=> AMP + Diphosphate + Pimeloyl-CoA (R03209, EC 6.2.1.14). Catalysed by 6-carboxyhexanoate--CoA ligase: CP1002_07200.
8-Amino-7-(carboxyamino)nonanoate => Dethiobiotin. 8-Amino-7-(carboxyamino)nonanoate + ATP <=> Dethiobiotin + ADP + Orthophosphate (R12934, EC 6.3.3.3). Catalysed by dethiobiotin synthetase: CP1002_08245, bioD.
Biotin => Biotinyl-5'-AMP. ATP + Biotin <=> Diphosphate + Biotinyl-5'-AMP (R01074, EC 6.3.4.15). Catalysed by BirA family transcriptional regulator, biotin operon repressor / biotin---[acetyl-CoA-carboxylase] ligase: CP1002_02475.
Biotinyl-5'-AMP => Holo-[carboxylase]. Biotinyl-5'-AMP + Apo-[carboxylase] <=> AMP + Holo-[carboxylase] (R05145, EC 6.3.4.15). Catalysed by BirA family transcriptional regulator, biotin operon repressor / biotin---[acetyl-CoA-carboxylase] ligase: CP1002_02475.

## Modules complete in this genome
Biotin biosynthesis, pimeloyl-ACP/CoA => biotin (M00123)
Biotin biosynthesis, BioW pathway, pimelate => pimeloyl-CoA => biotin (M00577)
